Sphingolipid metabolism in Saccharomyces cerevisiae S288C
Subsystem of Model Exported from COBRA Toolbox (hongzhonglu/yeast_GEM_multi_omics_analysis), a genome-scale metabolic model of Saccharomyces cerevisiae S288C. It holds 62 reactions and 3 genes.

1. IPS phospholipase C
   H2O + mannosylinositol phosphorylceramide A (C24) → ceramide-1 (C24) + mannose-1D-myo-inositol 1-phosphate  (cytoplasm)
   Genes: ISC1

2. IPS phospholipase C
   H2O + mannosylinositol phosphorylceramide A (C26) → ceramide-1 (C26) + mannose-1D-myo-inositol 1-phosphate  (cytoplasm)
   Genes: ISC1

3. IPS phospholipase C
   H2O + mannosylinositol phosphorylceramide B' (C24) → ceramide-2' (C24) + mannose-1D-myo-inositol 1-phosphate  (cytoplasm)
   Genes: ISC1

4. IPS phospholipase C
   H2O + mannosylinositol phosphorylceramide B' (C26) → ceramide-2' (C26) + mannose-1D-myo-inositol 1-phosphate  (cytoplasm)
   Genes: ISC1

5. IPS phospholipase C
   H2O + mannosylinositol phosphorylceramide B (C24) → ceramide-2 (C24) + mannose-1D-myo-inositol 1-phosphate  (cytoplasm)
   Genes: ISC1

6. IPS phospholipase C
   H2O + mannosylinositol phosphorylceramide B (C26) → ceramide-2 (C26) + mannose-1D-myo-inositol 1-phosphate  (cytoplasm)
   Genes: ISC1

7. IPS phospholipase C
   H2O + mannosylinositol phosphorylceramide C (C24) → ceramide-3 (C24) + mannose-1D-myo-inositol 1-phosphate  (cytoplasm)
   Genes: ISC1

8. IPS phospholipase C
   H2O + mannosylinositol phosphorylceramide C (C26) → ceramide-3 (C26) + mannose-1D-myo-inositol 1-phosphate  (cytoplasm)
   Genes: ISC1

9. IPS phospholipase C
   H2O + mannosylinositol phosphorylceramide D (C24) → ceramide-4 (C24) + mannose-1D-myo-inositol 1-phosphate  (cytoplasm)
   Genes: ISC1

10. IPS phospholipase C
   H2O + mannosylinositol phosphorylceramide D (C26) → ceramide-4 (C26) + mannose-1D-myo-inositol 1-phosphate  (cytoplasm)
   Genes: ISC1

11. IPS phospholipase C
   H2O + inositol phosphomannosylinositol phosphoceramide A (C24) → ceramide-1 (C24) + mannose-(1D-myo-inositol 1-phosphate)2  (cytoplasm)
   Genes: ISC1

12. IPS phospholipase C
   H2O + inositol phosphomannosylinositol phosphoceramide A (C26) → ceramide-1 (C26) + mannose-(1D-myo-inositol 1-phosphate)2  (cytoplasm)
   Genes: ISC1

13. IPS phospholipase C
   H2O + inositol phosphomannosylinositol phosphoceramide B' (C24) → ceramide-2' (C24) + mannose-(1D-myo-inositol 1-phosphate)2  (cytoplasm)
   Genes: ISC1

14. IPS phospholipase C
   H2O + inositol phosphomannosylinositol phosphoceramide B' (C26) → ceramide-2' (C26) + mannose-(1D-myo-inositol 1-phosphate)2  (cytoplasm)
   Genes: ISC1

15. IPS phospholipase C
   H2O + inositol phosphomannosylinositol phosphoceramide B (C24) → ceramide-2 (C24) + mannose-(1D-myo-inositol 1-phosphate)2  (cytoplasm)
   Genes: ISC1

16. IPS phospholipase C
   H2O + inositol phosphomannosylinositol phosphoceramide B (C26) → ceramide-2 (C26) + mannose-(1D-myo-inositol 1-phosphate)2  (cytoplasm)
   Genes: ISC1

17. IPS phospholipase C
   H2O + inositol phosphomannosylinositol phosphoceramide C (C24) → ceramide-3 (C24) + mannose-(1D-myo-inositol 1-phosphate)2  (cytoplasm)
   Genes: ISC1

18. IPS phospholipase C
   H2O + inositol phosphomannosylinositol phosphoceramide C (C26) → ceramide-3 (C26) + mannose-(1D-myo-inositol 1-phosphate)2  (cytoplasm)
   Genes: ISC1

19. IPS phospholipase C
   H2O + inositol phosphomannosylinositol phosphoceramide D (C24) → ceramide-4 (C24) + mannose-(1D-myo-inositol 1-phosphate)2  (cytoplasm)
   Genes: ISC1

20. IPS phospholipase C
   H2O + inositol phosphomannosylinositol phosphoceramide D (C26) → ceramide-4 (C26) + mannose-(1D-myo-inositol 1-phosphate)2  (cytoplasm)
   Genes: ISC1

21. IPS phospholipase C
   H2O + inositol-P-ceramide A (C24) → 1D-myo-inositol 3-phosphate + ceramide-1 (C24) + 2 H+  (cytoplasm)
   Genes: ISC1
   Note: model.S(606,481) curated (PR #222)

22. IPS phospholipase C
   H2O + inositol-P-ceramide A (C26) → 1D-myo-inositol 3-phosphate + ceramide-1 (C26) + 2 H+  (cytoplasm)
   Genes: ISC1
   Note: model.S(606,482) curated (PR #222)

23. IPS phospholipase C
   H2O + inositol-P-ceramide B' (C24) → 1D-myo-inositol 3-phosphate + ceramide-2' (C24) + 2 H+  (cytoplasm)
   Genes: ISC1
   Note: model.S(606,483) curated (PR #222)

24. IPS phospholipase C
   H2O + inositol-P-ceramide B' (C26) → 1D-myo-inositol 3-phosphate + ceramide-2' (C26) + 2 H+  (cytoplasm)
   Genes: ISC1
   Note: model.S(606,484) curated (PR #222)

25. IPS phospholipase C
   H2O + inositol-P-ceramide B (C24) → 1D-myo-inositol 3-phosphate + ceramide-2 (C24) + 2 H+  (cytoplasm)
   Genes: ISC1
   Note: model.S(606,485) curated (PR #222)

26. IPS phospholipase C
   H2O + inositol-P-ceramide B (C26) → 1D-myo-inositol 3-phosphate + ceramide-2 (C26) + 2 H+  (cytoplasm)
   Genes: ISC1
   Note: model.S(606,486) curated (PR #222)

27. IPS phospholipase C
   H2O + inositol-P-ceramide C (C24) → 1D-myo-inositol 3-phosphate + ceramide-3 (C24) + 2 H+  (cytoplasm)
   Genes: ISC1
   Note: model.S(606,487) curated (PR #222)

28. IPS phospholipase C
   H2O + inositol-P-ceramide C (C26) → 1D-myo-inositol 3-phosphate + ceramide-3 (C26) + 2 H+  (cytoplasm)
   Genes: ISC1
   Note: model.S(606,488) curated (PR #222)

29. IPS phospholipase C
   H2O + inositol-P-ceramide D (C24) → 1D-myo-inositol 3-phosphate + ceramide-4 (C24) + 2 H+  (cytoplasm)
   Genes: ISC1
   Note: model.S(606,489) curated (PR #222)

30. IPS phospholipase C
   H2O + inositol-P-ceramide D (C26) → 1D-myo-inositol 3-phosphate + ceramide-4 (C26) + 2 H+  (cytoplasm)
   Genes: ISC1
   Note: model.S(606,490) curated (PR #222)

31. IPS phospholipase C
   H2O + mannosylinositol phosphorylceramide A (C24) → ceramide-1 (C24) + mannose-1D-myo-inositol 1-phosphate  (cytoplasm)
   Genes: ISC1

32. IPS phospholipase C
   H2O + mannosylinositol phosphorylceramide A (C26) → ceramide-1 (C26) + mannose-1D-myo-inositol 1-phosphate  (cytoplasm)
   Genes: ISC1

33. IPS phospholipase C
   H2O + mannosylinositol phosphorylceramide B' (C24) → ceramide-2' (C24) + mannose-1D-myo-inositol 1-phosphate  (cytoplasm)
   Genes: ISC1

34. IPS phospholipase C
   H2O + mannosylinositol phosphorylceramide B' (C26) → ceramide-2' (C26) + mannose-1D-myo-inositol 1-phosphate  (cytoplasm)
   Genes: ISC1

35. IPS phospholipase C
   H2O + mannosylinositol phosphorylceramide B (C24) → ceramide-2 (C24) + mannose-1D-myo-inositol 1-phosphate  (cytoplasm)
   Genes: ISC1

36. IPS phospholipase C
   H2O + mannosylinositol phosphorylceramide B (C26) → ceramide-2 (C26) + mannose-1D-myo-inositol 1-phosphate  (cytoplasm)
   Genes: ISC1

37. IPS phospholipase C
   H2O + mannosylinositol phosphorylceramide C (C24) → ceramide-3 (C24) + mannose-1D-myo-inositol 1-phosphate  (cytoplasm)
   Genes: ISC1

38. IPS phospholipase C
   H2O + mannosylinositol phosphorylceramide C (C26) → ceramide-3 (C26) + mannose-1D-myo-inositol 1-phosphate  (cytoplasm)
   Genes: ISC1

39. IPS phospholipase C
   H2O + mannosylinositol phosphorylceramide D (C24) → ceramide-4 (C24) + mannose-1D-myo-inositol 1-phosphate  (cytoplasm)
   Genes: ISC1

40. IPS phospholipase C
   H2O + mannosylinositol phosphorylceramide D (C26) → ceramide-4 (C26) + mannose-1D-myo-inositol 1-phosphate  (cytoplasm)
   Genes: ISC1

41. IPS phospholipase C
   H2O + inositol phosphomannosylinositol phosphoceramide A (C24) → ceramide-1 (C24) + mannose-(1D-myo-inositol 1-phosphate)2  (cytoplasm)
   Genes: ISC1

42. IPS phospholipase C
   H2O + inositol phosphomannosylinositol phosphoceramide A (C26) → ceramide-1 (C26) + mannose-(1D-myo-inositol 1-phosphate)2  (cytoplasm)
   Genes: ISC1

43. IPS phospholipase C
   H2O + inositol phosphomannosylinositol phosphoceramide B' (C24) → ceramide-2' (C24) + mannose-(1D-myo-inositol 1-phosphate)2  (cytoplasm)
   Genes: ISC1

44. IPS phospholipase C
   H2O + inositol phosphomannosylinositol phosphoceramide B' (C26) → ceramide-2' (C26) + mannose-(1D-myo-inositol 1-phosphate)2  (cytoplasm)
   Genes: ISC1

45. IPS phospholipase C
   H2O + inositol phosphomannosylinositol phosphoceramide B (C24) → ceramide-2 (C24) + mannose-(1D-myo-inositol 1-phosphate)2  (cytoplasm)
   Genes: ISC1

46. IPS phospholipase C
   H2O + inositol phosphomannosylinositol phosphoceramide B (C26) → ceramide-2 (C26) + mannose-(1D-myo-inositol 1-phosphate)2  (cytoplasm)
   Genes: ISC1

47. IPS phospholipase C
   H2O + inositol phosphomannosylinositol phosphoceramide C (C24) → ceramide-3 (C24) + mannose-(1D-myo-inositol 1-phosphate)2  (cytoplasm)
   Genes: ISC1

48. IPS phospholipase C
   H2O + inositol phosphomannosylinositol phosphoceramide C (C26) → ceramide-3 (C26) + mannose-(1D-myo-inositol 1-phosphate)2  (cytoplasm)
   Genes: ISC1

49. IPS phospholipase C
   H2O + inositol phosphomannosylinositol phosphoceramide D (C24) → ceramide-4 (C24) + mannose-(1D-myo-inositol 1-phosphate)2  (cytoplasm)
   Genes: ISC1

50. IPS phospholipase C
   H2O + inositol phosphomannosylinositol phosphoceramide D (C26) → ceramide-4 (C26) + mannose-(1D-myo-inositol 1-phosphate)2  (cytoplasm)
   Genes: ISC1

51. IPS phospholipase C
   H2O + inositol-P-ceramide A (C24) → 1D-myo-inositol 1-phosphate + ceramide-1 (C24) + 2 H+  (cytoplasm)
   Genes: ISC1
   Note: model.S(602,511) curated (PR #222)

52. IPS phospholipase C
   H2O + inositol-P-ceramide A (C26) → 1D-myo-inositol 1-phosphate + ceramide-1 (C26) + 2 H+  (cytoplasm)
   Genes: ISC1
   Note: model.S(602,512) curated (PR #222)

53. IPS phospholipase C
   H2O + inositol-P-ceramide B' (C24) → 1D-myo-inositol 1-phosphate + ceramide-2' (C24) + 2 H+  (cytoplasm)
   Genes: ISC1
   Note: model.S(602,513) curated (PR #222)

54. IPS phospholipase C
   H2O + inositol-P-ceramide B' (C26) → 1D-myo-inositol 1-phosphate + ceramide-2' (C26) + 2 H+  (cytoplasm)
   Genes: ISC1
   Note: model.S(602,514) curated (PR #222)

55. IPS phospholipase C
   H2O + inositol-P-ceramide B (C24) → 1D-myo-inositol 1-phosphate + ceramide-2 (C24) + 2 H+  (cytoplasm)
   Genes: ISC1
   Note: model.S(602,515) curated (PR #222)

56. IPS phospholipase C
   H2O + inositol-P-ceramide B (C26) → 1D-myo-inositol 1-phosphate + ceramide-2 (C26) + 2 H+  (cytoplasm)
   Genes: ISC1
   Note: model.S(602,516) curated (PR #222)

57. IPS phospholipase C
   H2O + inositol-P-ceramide C (C24) → 1D-myo-inositol 1-phosphate + ceramide-3 (C24) + 2 H+  (cytoplasm)
   Genes: ISC1
   Note: model.S(602,517) curated (PR #222)

58. IPS phospholipase C
   H2O + inositol-P-ceramide C (C26) → 1D-myo-inositol 1-phosphate + ceramide-3 (C26) + 2 H+  (cytoplasm)
   Genes: ISC1
   Note: model.S(602,518) curated (PR #222)

59. IPS phospholipase C
   H2O + inositol-P-ceramide D (C24) → 1D-myo-inositol 1-phosphate + ceramide-4 (C24) + 2 H+  (cytoplasm)
   Genes: ISC1
   Note: model.S(602,519) curated (PR #222)

60. IPS phospholipase C
   H2O + inositol-P-ceramide D (C26) → 1D-myo-inositol 1-phosphate + ceramide-4 (C26) + 2 H+  (cytoplasm)
   Genes: ISC1
   Note: model.S(602,520) curated (PR #222)

61. sphingoid base-phosphate phosphatase (phytosphingosine 1-phosphate)
   H2O + phytosphingosine 1-phosphate → phosphate + phytosphingosine  (cytoplasm)
   Genes: LCB3 or YSR3

62. sphingoid base-phosphate phosphatase (sphinganine 1-phosphatase)
   H2O + sphinganine 1-phosphate → phosphate + sphinganine  (cytoplasm)
   Genes: LCB3 or YSR3

Genes: ISC1, LCB3, YSR3